Bacterial secretion system - Pandoraea pnomenusa DSM 16536
KEGG pathway ppnm03070
Organism: Pandoraea pnomenusa DSM 16536 (Prokaryotes > Bacteria > Betaproteobacteria > Pandoraea)
Derived from the reference map by orthology, which does not show that the pathway is active here.
Class: Environmental Information Processing > Membrane transport

Gram-negative bacteria secrete a wide range of proteins whose functions include biogenesis of organelles, such as pilli and flagella, nutrient acquisition, virulence, and efflux of drugs and other toxins. Six distinct secretion systems have been shown to mediate protein export through the inner and outer membranes of Gram-negative bacteria. These pathways are highly conserved throughout the Gram-negative bacterial species. In Gram-positive bacteria, secreted proteins are commonly translocated across the single membrane by the Sec pathway or the two-arginine (Tat) pathway.

## Genes
* LV28_15135: hypothetical protein [K03221]
* LV28_18585: hypothetical protein [K03221]
* LV28_19470: hypothetical protein [K03221]
* LV28_19595: hypothetical protein [K04056]
* LV28_18635: hypothetical protein [K03219]
* LV28_19555: hypothetical protein [K03219]
* LV28_19615: hypothetical protein [K03222]
* LV28_25510: hypothetical protein [K03222]
* ssaR (LV28_18680): type III secretion system protein SsaR [K03226]
* ssaR (LV28_19580): type III secretion system protein SsaR [K03226]
* LV28_18685: type III secretion system protein SsaS [K03227]
* LV28_19575: hypothetical protein [K03227]
* LV28_18690: type III secretion protein [K03228]
* LV28_19570: hypothetical protein [K03228]
* LV28_19565: type III secretion protein [K03229]
* LV28_15185: type III secretion system protein InvA [K03230]
* LV28_18655: secretion system apparatus protein SsaV [K03230]
* LV28_19490: Low calcium response locus protein [K03230]
* LV28_18660: type III secretion protein ATPase [K03224; EC 7.4.2.8]
* fliI (LV28_19600): type III secretion apparatus H+-transporting two-sector ATPase [K03224; EC 7.4.2.8]
* LV28_15205: hypothetical protein [K03225]
* LV28_19585: hypothetical protein [K03225]
* LV28_19605: hypothetical protein [K03223]
* LV28_15930: hypothetical protein [K02453]
* LV28_15920: type II secretion system protein G [K02456]
* LV28_15925: general secretion pathway protein GspG [K02456]
* LV28_15970: type II secretion system protein GspG [K02456]
* LV28_15955: type II secretion system protein E [K02454; EC 7.4.2.8]
* LV28_18735: preprotein translocase subunit SecD [K03072]
* LV28_18730: preprotein translocase subunit SecF [K03074]
* LV28_13095: preprotein translocase subunit SecE [K03073]
* LV28_23650: preprotein translocase subunit SecG [K03075]
* secY (LV28_12835): preprotein translocase subunit SecY [K03076]
* LV28_18740: preprotein translocase subunit YajC [K03210]
* LV28_14450: insertase [K03217]
* secA (LV28_11410): preprotein translocase subunit SecA [K03070; EC 7.4.2.8]
* LV28_16980: signal recognition particle-docking protein FtsY [K03110]
* LV28_16790: preprotein translocase subunit SecB [K03071]
* LV28_11275: signal recognition particle [K03106; EC 3.6.5.4]
* LV28_12485: preprotein translocase subunit TatA [K03116]
* tatB (LV28_12480): preprotein translocase [K03117]
* LV28_12475: twin-arginine protein translocation system subunit TatC [K03118]

## Compounds on the reference map, across all species
ATP
